iJO1366 (dn8-bit/Muacc): Reactions with no subsystem
Organism: Escherichia coli str. K-12 substr. MG1655
4 reactions.

1. isochorismate lyase (ICHORL)
   Isochorismate => Pyruvate + salicylate  (cytoplasm)

2. salicylate 1-monooxygenase (SAMO)
   2 H+ + Nicotinamide adenine dinucleotide - reduced + O2 + salicylate => Nicotinamide adenine dinucleotide + H2O + CO2 + Catechol  (cytoplasm)

3. E. coli biomass objective function (iJO1366) - core - with 53.95 GAM estimate (Ec_biomass_iJO1366_core_53p95M)
   0.000223 2-Octaprenyl-6-hydroxyphenol [cytoplasm] + 0.343161 L-Lysine [cytoplasm] + 0.295792 L-Arginine [cytoplasm] + 0.000223 5,6,7,8-Tetrahydrofolate [cytoplasm] + 0.017868 phosphatidylethanolamine (dihexadecanoyl, n-C16:0) [cytoplasm] + 7e-06 Molybdate [cytoplasm] + 0.013894 two disacharide linked murein units, pentapeptide crosslinked tetrapeptide (A2pm->D-ala) (middle of chain) [periplasm] + 0.045946 phosphatidylethanolamine (dihexadecanoyl, n-C16:0) [periplasm] + 0.000323 nickel [cytoplasm] + 0.185265 L-Phenylalanine [cytoplasm] + 0.000223 Flavin adenine dinucleotide oxidized [cytoplasm] + 0.612638 Glycine [cytoplasm] + 0.056843 L-Tryptophan [cytoplasm] + 0.000223 10-Formyltetrahydrofolate [cytoplasm] + 0.000576 Coenzyme A [cytoplasm] + 0.290529 L-Isoleucine [cytoplasm] + 2.5e-05 Co2+ [cytoplasm] + 0.027017 dGTP [cytoplasm] + 0.000223 Pyridoxal 5'-phosphate [cytoplasm] + 54.1248 ATP [cytoplasm] + 0.241055 L-Aspartate [cytoplasm] + 0.221055 L-Proline [cytoplasm] + 0.006715 Fe2+ [cytoplasm] + 0.26316 L-Glutamate [cytoplasm] + 0.000223 5,10-Methylenetetrahydrofolate [cytoplasm] + 0.004338 Sulfate [cytoplasm] + 0.000447 Nicotinamide adenine dinucleotide phosphate [cytoplasm] + 0.215792 L-Serine [cytoplasm] + 0.013013 Ammonium [cytoplasm] + 0.253687 L-Threonine [cytoplasm] + 0.000341 Zinc [cytoplasm] + 0.137896 L-Tyrosine [cytoplasm] + 2e-06 Biotin [cytoplasm] + 48.6015 H2O [cytoplasm] + 5.5e-05 Undecaprenyl diphosphate [cytoplasm] + 0.008675 magnesium [cytoplasm] + 0.00026 [4Fe-4S] iron-sulfur cluster [cytoplasm] + 0.241055 L-Asparagine [cytoplasm] + 0.026166 dTTP [cytoplasm] + 0.26316 L-Glutamine [cytoplasm] + 0.054154 phosphatidylethanolamine (dihexadec-9enoyl, n-C16:1) [cytoplasm] + 0.000223 Thiamine diphosphate [cytoplasm] + 0.000223 S-Adenosyl-L-methionine [cytoplasm] + 0.153686 L-Methionine [cytoplasm] + 0.02106 phosphatidylethanolamine (dihexadec-9enoyl, n-C16:1) [periplasm] + 0.026166 dATP [cytoplasm] + 0.133508 CTP [cytoplasm] + 0.001831 Nicotinamide adenine dinucleotide [cytoplasm] + 0.423162 L-Valine [cytoplasm] + 0.513689 L-Alanine [cytoplasm] + 0.000223 Riboflavin [cytoplasm] + 0.144104 UTP [cytoplasm] + 0.000122 bis-molybdopterin guanine dinucleotide [cytoplasm] + 0.027017 dCTP [cytoplasm] + 0.215096 GTP [cytoplasm] + 0.000691 Mn2+ [cytoplasm] + 0.007808 Fe3+ [cytoplasm] + 0.000223 Protoheme [cytoplasm] + 0.005205 Chloride [cytoplasm] + 0.195193 potassium [cytoplasm] + 2.6e-05 [2Fe-2S] iron-sulfur cluster [cytoplasm] + 0.000223 Siroheme [cytoplasm] + 0.000709 Cu2+ [cytoplasm] + 0.094738 L-Histidine [cytoplasm] + 0.019456 KDO(2)-lipid IV(A) [extracellular] + 0.450531 L-Leucine [cytoplasm] + 0.005205 Calcium [cytoplasm] + 0.09158 L-Cysteine [cytoplasm] => 0.773903 Diphosphate [cytoplasm] + 53.95 H+ [cytoplasm] + 53.9457 Phosphate [cytoplasm] + 53.95 ADP [cytoplasm]

4. E. coli biomass objective function (iJO1366) - WT - with 53.95 GAM estimate (Ec_biomass_iJO1366_WT_53p95M)
   0.28742 L-Arginine [cytoplasm] + 7e-06 molybdopterin guanine dinucleotide [cytoplasm] + 0.012366 phosphatidylethanolamine (dihexadecanoyl, n-C16:0) [cytoplasm] + 7e-06 Molybdate [cytoplasm] + 0.006744 Spermidine [cytoplasm] + 0.031798 phosphatidylethanolamine (dihexadecanoyl, n-C16:0) [periplasm] + 0.000307 nickel [cytoplasm] + 0.180021 L-Phenylalanine [cytoplasm] + 0.002944 cardiolipin (tetrahexadecanoyl, n-C16:0) [periplasm] + 0.000223 chorismate [cytoplasm] + 0.008151 core oligosaccharide lipid A [extracellular] + 0.000223 Flavin adenine dinucleotide oxidized [cytoplasm] + 3e-06 lipoate (protein bound) [cytoplasm] + 0.005381 two linked disacharide tetrapeptide murein units (uncrosslinked, middle of chain) [periplasm] + 2.4e-05 Co2+ [cytoplasm] + 0.025612 dGTP [cytoplasm] + 54.12 ATP [cytoplasm] + 0.005707 Phosphatidylglycerol (dihexadecanoyl, n-C16:0) [cytoplasm] + 0.214798 L-Proline [cytoplasm] + 0.006388 Fe2+ [cytoplasm] + 0.004126 Sulfate [cytoplasm] + 0.209684 L-Serine [cytoplasm] + 0.000335 Nicotinamide adenine dinucleotide phosphate - reduced [cytoplasm] + 0.012379 Ammonium [cytoplasm] + 0.000324 Zinc [cytoplasm] + 0.133993 L-Tyrosine [cytoplasm] + 2e-06 Biotin [cytoplasm] + 48.7529 H2O [cytoplasm] + 0.000223 Heme O [cytoplasm] + 0.004892 Phosphatidylglycerol (dihexadecanoyl, n-C16:0) [periplasm] + 0.234232 L-Asparagine [cytoplasm] + 0.024805 dTTP [cytoplasm] + 0.255712 L-Glutamine [cytoplasm] + 0.149336 L-Methionine [cytoplasm] + 9.8e-05 Succinyl-CoA [cytoplasm] + 0.411184 L-Valine [cytoplasm] + 0.499149 L-Alanine [cytoplasm] + 0.004439 Phosphatidylglycerol (dihexadec-9-enoyl, n-C16:1) [cytoplasm] + 0.000605 two disacharide linked murein units, tripeptide crosslinked tetrapeptide (A2pm->D-ala) (middle of chain) [periplasm] + 0.000658 Mn2+ [cytoplasm] + 0.000223 Protoheme [cytoplasm] + 0.000223 5-Methyltetrahydrofolate [cytoplasm] + 0.004952 Chloride [cytoplasm] + 0.000674 Cu2+ [cytoplasm] + 0.092056 L-Histidine [cytoplasm] + 0.003805 Phosphatidylglycerol (dihexadec-9-enoyl, n-C16:1) [periplasm] + 0.088988 L-Cysteine [cytoplasm] + 0.333448 L-Lysine [cytoplasm] + 0.004957 phosphatidylethanolamine (dioctadec-11-enoyl, n-C18:1) [cytoplasm] + 0.000223 Ubiquinol-8 [cytoplasm] + 0.000223 Enterochelin [cytoplasm] + 0.000223 5,6,7,8-Tetrahydrofolate [cytoplasm] + 0.012747 phosphatidylethanolamine (dioctadec-11-enoyl, n-C18:1) [periplasm] + 0.000223 2-Demethylmenaquinol 8 [cytoplasm] + 0.000223 Menaquinol 8 [cytoplasm] + 0.000223 Reduced glutathione [cytoplasm] + 0.001345 two linked disacharide tripeptide murein units (uncrosslinked, middle of chain) [periplasm] + 0.595297 Glycine [cytoplasm] + 0.055234 L-Tryptophan [cytoplasm] + 0.00118 cardiolipin (tetraoctadec-11-enoyl, n-C18:1) [periplasm] + 0.000223 10-Formyltetrahydrofolate [cytoplasm] + 0.000168 Coenzyme A [cytoplasm] + 0.282306 L-Isoleucine [cytoplasm] + 0.000223 Pyridoxal 5'-phosphate [cytoplasm] + 0.234232 L-Aspartate [cytoplasm] + 4.5e-05 Nicotinamide adenine dinucleotide - reduced [cytoplasm] + 0.002288 Phosphatidylglycerol (dioctadec-11-enoyl, n-C18:1) [cytoplasm] + 0.255712 L-Glutamate [cytoplasm] + 0.000223 5,10-Methylenetetrahydrofolate [cytoplasm] + 0.000112 Nicotinamide adenine dinucleotide phosphate [cytoplasm] + 0.154187 Glycogen [cytoplasm] + 0.005448 two disacharide linked murein units, tetrapeptide corsslinked tetrapeptide (A2pm->D-ala) (middle of chain) [periplasm] + 0.246506 L-Threonine [cytoplasm] + 0.001961 Phosphatidylglycerol (dioctadec-11-enoyl, n-C18:1) [periplasm] + 0.000279 Acetyl-CoA [cytoplasm] + 5.5e-05 Undecaprenyl diphosphate [cytoplasm] + 0.008253 magnesium [cytoplasm] + 0.000248 [4Fe-4S] iron-sulfur cluster [cytoplasm] + 0.009618 phosphatidylethanolamine (dihexadec-9enoyl, n-C16:1) [cytoplasm] + 0.000223 Thiamine diphosphate [cytoplasm] + 0.000223 S-Adenosyl-L-methionine [cytoplasm] + 0.024732 phosphatidylethanolamine (dihexadec-9enoyl, n-C16:1) [periplasm] + 0.024805 dATP [cytoplasm] + 0.129799 CTP [cytoplasm] + 0.001787 Nicotinamide adenine dinucleotide [cytoplasm] + 0.000223 Adenosylcobalamin [cytoplasm] + 0.00229 cardiolipin (tetrahexadec-9-enoyl, n-C16:1) [periplasm] + 0.000223 Riboflavin [cytoplasm] + 0.140101 UTP [cytoplasm] + 0.000116 bis-molybdopterin guanine dinucleotide [cytoplasm] + 0.025612 dCTP [cytoplasm] + 0.03327 Putrescine [cytoplasm] + 0.209121 GTP [cytoplasm] + 0.007428 Fe3+ [cytoplasm] + 0.18569 potassium [cytoplasm] + 2.5e-05 [2Fe-2S] iron-sulfur cluster [cytoplasm] + 7e-06 molybdopterin cytosine dinucleotide [cytoplasm] + 0.000223 Siroheme [cytoplasm] + 3.1e-05 Malonyl-CoA [cytoplasm] + 0.437778 L-Leucine [cytoplasm] + 0.004952 Calcium [cytoplasm] + 0.000673 three disacharide linked murein units (tetrapeptide crosslinked tetrapeptide (A2pm->D-ala) & tetrapeptide corsslinked tetrapeptide (A2pm->D-ala)) (middle of chain) [periplasm] => 0.749831 Diphosphate [cytoplasm] + 53.95 H+ [cytoplasm] + 53.9459 Phosphate [cytoplasm] + 53.95 ADP [cytoplasm]